Pathway: 2-Oxocarboxylic acid metabolism - Haemophilus seminalis
KEGG pathway hsem01210
Organism: Haemophilus seminalis (Prokaryotes > Bacteria > other Gammaproteobacteria > Haemophilus)
Genes are placed on KEGG's reference pathway by orthology. The organism may not use every step.
Class: Pathway map

2-Oxocarboxylic acids, also called 2-oxo acids and alpha-keto acids, are the most elementary set of metabolites that includes pyruvate (2-oxopropanoate), 2-oxobutanoate, oxaloacetate (2-oxosuccinate) and 2-oxoglutarate. This diagram illustrates the architecture of chain extension and modification reaction modules for 2-oxocarboxylic acids. The chain extension module RM001 is a tricarboxylic pathway where acetyl-CoA derived carbon is used to extend the chain length by one. The chain modification modules RM002 (including RM032) and RM033, together with a reductive amination step (RC00006 or RC00036), generate basic and branched-chain amino acids, respectively. The modification module RM030 is used in the biosynthesis of glucosinolates, a class of plant secondary metabolites, for conversion to oxime followed by addition of thio-glucose moiety. Furthermore, the chain extension from 2-oxoadipate to 2-oxosuberate is followed by coenzyme B biosynthesis in methonogenic archaea.

Valine/isoleucine biosynthesis, pyruvate => valine / 2-oxobutanoate => isoleucine (module M00019, complete in this genome):
(1) Pyruvate => (S)-2-Acetolactate. (S)-2-Acetolactate + CO2 <=> 2 Pyruvate (R00226, EC 2.2.1.6). Catalysed by acetolactate synthase I/II/III large subunit: ilvG (L3077_02450), L3077_07195; acetolactate synthase I/III small subunit: ilvN (L3077_07190); acetolactate synthase II small subunit: ilvM (L3077_02445).
(2) (S)-2-Acetolactate <=> 3-Hydroxy-3-methyl-2-oxobutanoic acid (R05071, EC 1.1.1.86). Catalysed by ketol-acid reductoisomerase: ilvC (L3077_01795).
(3) 3-Hydroxy-3-methyl-2-oxobutanoic acid => (R)-2,3-Dihydroxy-3-methylbutanoate. (R)-2,3-Dihydroxy-3-methylbutanoate + NADP+ <=> 3-Hydroxy-3-methyl-2-oxobutanoic acid + NADPH + H+ (R04440, EC 1.1.1.86). Catalysed by ketol-acid reductoisomerase: ilvC.
  Alternative to steps 2-3: (S)-2-Acetolactate => (R)-2,3-Dihydroxy-3-methylbutanoate. (R)-2,3-Dihydroxy-3-methylbutanoate + NADP+ <=> (S)-2-Acetolactate + NADPH + H+ (R04439, EC 1.1.1.86). Catalysed by ketol-acid reductoisomerase: ilvC.
(4) (R)-2,3-Dihydroxy-3-methylbutanoate => 3-Methyl-2-oxobutanoic acid. (R)-2,3-Dihydroxy-3-methylbutanoate <=> 3-Methyl-2-oxobutanoic acid + H2O (R04441, EC 4.2.1.9). Catalysed by dihydroxy-acid dehydratase: ilvD (L3077_02440).
(5) 3-Methyl-2-oxobutanoic acid <=> L-Valine. L-Valine + 2-Oxoglutarate <=> 3-Methyl-2-oxobutanoic acid + L-Glutamate (R01214, EC 2.6.1.42). Catalysed by branched-chain amino acid aminotransferase: L3077_05100.
(6) New starting compound: 2-Oxobutanoate => (S)-2-Aceto-2-hydroxybutanoate. Pyruvate + 2-Oxobutanoate <=> (S)-2-Aceto-2-hydroxybutanoate + CO2 (R08648, EC 2.2.1.6). Catalysed by acetolactate synthase I/II/III large subunit: ilvG, L3077_07195; acetolactate synthase I/III small subunit: ilvN; acetolactate synthase II small subunit: ilvM.
(7) (S)-2-Aceto-2-hydroxybutanoate <=> (R)-3-Hydroxy-3-methyl-2-oxopentanoate (R05069, EC 1.1.1.86). Catalysed by ketol-acid reductoisomerase: ilvC.
(8) (R)-3-Hydroxy-3-methyl-2-oxopentanoate => (R)-2,3-Dihydroxy-3-methylpentanoate. (R)-2,3-Dihydroxy-3-methylpentanoate + NADP+ <=> (R)-3-Hydroxy-3-methyl-2-oxopentanoate + NADPH + H+ (R05068, EC 1.1.1.86). Catalysed by ketol-acid reductoisomerase: ilvC.
(9) (R)-2,3-Dihydroxy-3-methylpentanoate => (S)-3-Methyl-2-oxopentanoic acid. (R)-2,3-Dihydroxy-3-methylpentanoate <=> (S)-3-Methyl-2-oxopentanoic acid + H2O (R05070, EC 4.2.1.9). Catalysed by dihydroxy-acid dehydratase: ilvD.
(10) (S)-3-Methyl-2-oxopentanoic acid <=> L-Isoleucine. L-Isoleucine + 2-Oxoglutarate <=> (S)-3-Methyl-2-oxopentanoic acid + L-Glutamate (R02199, EC 2.6.1.42). Catalysed by branched-chain amino acid aminotransferase: L3077_05100.

Leucine biosynthesis, 2-oxoisovalerate => 2-oxoisocaproate (module M00432, complete in this genome):
(1) 3-Methyl-2-oxobutanoic acid + Acetyl-CoA => alpha-Isopropylmalate. alpha-Isopropylmalate + CoA <=> Acetyl-CoA + 3-Methyl-2-oxobutanoic acid + H2O (R01213, EC 2.3.3.13). Catalysed by 2-isopropylmalate synthase: leuA (L3077_00035).
(2) alpha-Isopropylmalate => (2R,3S)-3-Isopropylmalate. alpha-Isopropylmalate <=> 2-Isopropylmaleate + H2O (R03968, EC 4.2.1.33). Catalysed by 3-isopropylmalate/(R)-2-methylmalate dehydratase large subunit: leuC (L3077_00025); 3-isopropylmalate/(R)-2-methylmalate dehydratase small subunit: leuD (L3077_00020). Then: (2R,3S)-3-Isopropylmalate <=> 2-Isopropylmaleate + H2O (R04001, EC 4.2.1.33). Catalysed by 3-isopropylmalate/(R)-2-methylmalate dehydratase large subunit: leuC; 3-isopropylmalate/(R)-2-methylmalate dehydratase small subunit: leuD.
(3) (2R,3S)-3-Isopropylmalate => 4-Methyl-2-oxopentanoate. (2R,3S)-3-Isopropylmalate + NAD+ <=> (2S)-2-Isopropyl-3-oxosuccinate + NADH + H+ (R04426, EC 1.1.1.85). Catalysed by 3-isopropylmalate dehydrogenase: leuB (L3077_00030). Then: 4-Methyl-2-oxopentanoate + CO2 <=> (2S)-2-Isopropyl-3-oxosuccinate (R01652). Non-enzymatic.

Isoleucine biosynthesis, pyruvate => 2-oxobutanoate (module M00535, partly present):
(1) Pyruvate => (R)-2-Methylmalate. Reaction R07399. No gene is listed for this step.
(2) (R)-2-Methylmalate => 2-Methylmaleate. (R)-2-Methylmalate <=> 2-Methylmaleate + H2O (R03896, EC 4.2.1.35). Catalysed by 3-isopropylmalate/(R)-2-methylmalate dehydratase large subunit: leuC; 3-isopropylmalate/(R)-2-methylmalate dehydratase small subunit: leuD.
(3) 2-Methylmaleate => D-erythro-3-Methylmalate. 2-Methylmaleate + H2O <=> D-erythro-3-Methylmalate (R03898, EC 4.2.1.35). Catalysed by 3-isopropylmalate/(R)-2-methylmalate dehydratase large subunit: leuC; 3-isopropylmalate/(R)-2-methylmalate dehydratase small subunit: leuD.
(4) D-erythro-3-Methylmalate => 2-Oxobutanoate. 2-Oxobutanoate + CO2 + NADH + H+ <=> D-erythro-3-Methylmalate + NAD+ (R00994, EC 1.1.1.85). Catalysed by 3-isopropylmalate dehydrogenase: leuB.

Further reactions:
  L-Aspartate => 4-Phospho-L-aspartate. ATP + L-Aspartate <=> ADP + 4-Phospho-L-aspartate (R00480, EC 2.7.2.4). Catalysed by aspartate kinase: lysC (L3077_07590).
  4-Phospho-L-aspartate => L-Aspartate 4-semialdehyde. L-Aspartate 4-semialdehyde + Orthophosphate + NADP+ <=> 4-Phospho-L-aspartate + NADPH + H+ (R02291, EC 1.2.1.11). Catalysed by aspartate-semialdehyde dehydrogenase: asd (L3077_01460).
  2-Oxoglutarate <=> L-Glutamate. L-Alanine + 2-Oxoglutarate <=> Pyruvate + L-Glutamate (R00258, EC 2.6.1.2). Catalysed by alanine-synthesizing transaminase: L3077_04830.
  Links 2-Oxoglutarate + L-Phenylalanine and L-Glutamate + Phenylpyruvate. L-Phenylalanine + 2-Oxoglutarate <=> Phenylpyruvate + L-Glutamate (R00694, EC 2.6.1.1). Catalysed by aspartate aminotransferase: L3077_06780.
  Links 2-Oxoglutarate + L-Tyrosine and L-Glutamate + 3-(4-Hydroxyphenyl)pyruvate. L-Tyrosine + 2-Oxoglutarate <=> 3-(4-Hydroxyphenyl)pyruvate + L-Glutamate (R00734, EC 2.6.1.1). Catalysed by aspartate aminotransferase: L3077_06780.
  2-Oxoglutarate => Succinyl-CoA. 2-Oxoglutarate + CoA + NAD+ <=> Succinyl-CoA + CO2 + NADH + H+ (R08549, EC 1.2.1.105). Catalysed by 2-oxoglutarate dehydrogenase E1 component: sucA (L3077_07700); dihydrolipoyl dehydrogenase: lpdA (L3077_07855); 2-oxoglutarate dehydrogenase E2 component (dihydrolipoamide succinyltransferase): odhB (L3077_07695).
  2-Oxoadipate => Glutaryl-CoA. 2-Oxoadipate + CoA + NAD+ <=> Glutaryl-CoA + CO2 + NADH + H+ (R01933, EC 1.2.1.-). Catalysed by dihydrolipoyl dehydrogenase: lpdA; 2-oxoglutarate dehydrogenase E2 component (dihydrolipoamide succinyltransferase): odhB.
  Pyruvate => Acetyl-CoA. Pyruvate + CoA + NAD+ <=> Acetyl-CoA + CO2 + NADH + H+ (R00209, EC 1.2.1.104). Catalysed by pyruvate dehydrogenase E1 component: aceE (L3077_07865); dihydrolipoyl dehydrogenase: lpdA; pyruvate dehydrogenase E2 component (dihydrolipoyllysine-residue acetyltransferase): aceF (L3077_07860).
  3-Methyl-2-oxobutanoic acid => 2-Methylpropanoyl-CoA. 3-Methyl-2-oxobutanoic acid + CoA + NAD+ <=> 2-Methylpropanoyl-CoA + CO2 + NADH + H+ (R01210, EC 1.2.1.25). Catalysed by dihydrolipoyl dehydrogenase: lpdA.
  2-Oxobutanoate <=> (S)-2-Aminobutanoate. (S)-2-Aminobutanoate + 2-Oxoglutarate <=> 2-Oxobutanoate + L-Glutamate (R10991, EC 2.6.1.42). Catalysed by branched-chain amino acid aminotransferase: L3077_05100.
  (S)-3-Methyl-2-oxopentanoic acid => (S)-2-Methylbutanoyl-CoA. (S)-3-Methyl-2-oxopentanoic acid + CoA + NAD+ <=> (S)-2-Methylbutanoyl-CoA + CO2 + NADH + H+ (R03171, EC 1.2.1.25). Catalysed by dihydrolipoyl dehydrogenase: lpdA.
  Oxaloacetate <=> L-Aspartate. L-Aspartate + 2-Oxoglutarate <=> Oxaloacetate + L-Glutamate (R00355, EC 2.6.1.1). Catalysed by aspartate aminotransferase: L3077_06780.
  alpha-Isopropylmalate => (2R,3S)-3-Isopropylmalate. (2R,3S)-3-Isopropylmalate <=> alpha-Isopropylmalate (R10170, EC 4.2.1.33). Catalysed by 3-isopropylmalate/(R)-2-methylmalate dehydratase large subunit: leuC; 3-isopropylmalate/(R)-2-methylmalate dehydratase small subunit: leuD.
  (2R,3S)-3-Isopropylmalate => 4-Methyl-2-oxopentanoate. (2R,3S)-3-Isopropylmalate + NAD+ <=> 4-Methyl-2-oxopentanoate + CO2 + NADH + H+ (R10052, EC 1.1.1.85). Catalysed by 3-isopropylmalate dehydrogenase: leuB.
  4-Methyl-2-oxopentanoate <=> L-Leucine. L-Leucine + 2-Oxoglutarate <=> 4-Methyl-2-oxopentanoate + L-Glutamate (R01090, EC 2.6.1.42). Catalysed by branched-chain amino acid aminotransferase: L3077_05100.
  4-Methyl-2-oxopentanoate => 3-Methylbutanoyl-CoA. 4-Methyl-2-oxopentanoate + CoA + NAD+ <=> 3-Methylbutanoyl-CoA + CO2 + NADH + H+ (R01651, EC 1.2.1.25). Catalysed by dihydrolipoyl dehydrogenase: lpdA.
  2-(2'-Methylthio)ethylmalic acid <=> 3-(2'-Methylthio)ethylmalic acid (R08620, EC 4.2.1.170). Catalysed by 3-isopropylmalate/(R)-2-methylmalate dehydratase large subunit: leuC.
  Links 2-Oxo-5-methylthiopentanoic acid and Homomethionine. 2-Oxo-5-methylthiopentanoic acid + L-Amino acid <=> Homomethionine + 2-Oxo acid (R08622, EC 2.6.1.-). Catalysed by branched-chain amino acid aminotransferase: L3077_05100.
  2-(3'-Methylthio)propylmalic acid <=> 3-(3'-Methylthio)propylmalic acid (R08624, EC 4.2.1.170). Catalysed by 3-isopropylmalate/(R)-2-methylmalate dehydratase large subunit: leuC.
  Links 2-Oxo-6-methylthiohexanoic acid and Dihomomethionine. 2-Oxo-6-methylthiohexanoic acid + L-Amino acid <=> Dihomomethionine + 2-Oxo acid (R08626, EC 2.6.1.-). Catalysed by branched-chain amino acid aminotransferase: L3077_05100.
  2-(4'-Methylthio)butylmalic acid <=> 3-(4'-Methylthio)butylmalic acid (R08628, EC 4.2.1.170). Catalysed by 3-isopropylmalate/(R)-2-methylmalate dehydratase large subunit: leuC.
  2-(5'-Methylthio)pentylmalic acid <=> 3-(5'-Methylthio)pentylmalic acid (R08634, EC 4.2.1.170). Catalysed by 3-isopropylmalate/(R)-2-methylmalate dehydratase large subunit: leuC.
  2-(6'-Methylthio)hexylmalic acid <=> 3-(6'-Methylthio)hexylmalic acid (R08641, EC 4.2.1.170). Catalysed by 3-isopropylmalate/(R)-2-methylmalate dehydratase large subunit: leuC.
  2-(7'-Methylthio)heptylmalic acid <=> 3-(7'-Methylthio)heptylmalic acid (R08645, EC 4.2.1.170). Catalysed by 3-isopropylmalate/(R)-2-methylmalate dehydratase large subunit: leuC.

Modules complete in this genome:
  Valine/isoleucine biosynthesis, pyruvate => valine / 2-oxobutanoate => isoleucine (M00019)
  Citrate cycle, second carbon oxidation, 2-oxoglutarate => oxaloacetate (M00011)
  Leucine biosynthesis, 2-oxoisovalerate => 2-oxoisocaproate (M00432)
  Pyruvate oxidation, pyruvate => acetyl-CoA (M00307)
